blankName (saracardoso/Metabolic_Models): Glucocorticoid biosynthesis
Organism: Homo sapiens
11 reactions and 8 genes.

- NAD+ + pregnenolone => H+ + NADH + pregn-5-ene-3,20-dione in the cytosol. MAR01979 (EC 1.1.1.145), encoded by HSD3B1 or HSD3B2. PMID 2243100, 2770297, 1944309, 12832414. Closed in the default model.
- pregn-5-ene-3,20-dione => progesterone in the cytosol. MAR01980 (EC 5.3.3.1), encoded by HSD3B1 or HSD3B2. PMID 2243100, 2770297, 1944309, 12832414. Closed in the default model.
- H+ + NADPH + O2 + progesterone => 17alpha-hydroxyprogesterone + H2O + NADP+ in the cytosol. MAR01981 (EC 1.14.99.9), encoded by CYP17A1. PMID 10406467.
- 17alpha-hydroxyprogesterone + NADPH + O2 => 4-androstene-3,17-dione + acetate + H2O + NADP+ in the cytosol. MAR01985 (EC 1.14.99.-), encoded by CYP17A1 or BCO2. PMID 7578007, 10049998, 10049998, 7578007. Closed in the default model.
- 17alpha-hydroxyprogesterone + H+ + NADPH + O2 => 11-deoxycortisol + H2O + NADP+ in the cytosol. MAR01988 (EC 1.14.99.10), encoded by CYP21A2. PMID 3487786, 3038528. Closed in the default model.
- 17alpha-hydroxyprogesterone + NADPH + O2 <=> 4-androstene-3,17-dione + acetate + H2O + NADP+ in the endoplasmic reticulum. MAR01987 (EC 1.14.99.-), encoded by CYP17A1 or BCO2. PMID 7578007, 10049998, 10049998, 7578007.
- 11-deoxycortisol + H+ + NADPH + O2 => cortisol + H2O + NADP+ in the mitochondria. MAR01995 (EC 1.14.15.4), encoded by CYP11B1 or CYP11B2. PMID 2592361, 1741400, 9536209. Closed in the default model.
- cortisol + H+ + 2 NADPH + O2 => 11beta-hydroxyandrost-4-ene-3,17-dione + acetate + 2 H2O + 2 NADP+ in the mitochondria. MAR02000 (EC 1.14.15.4, 1.14.99.-), encoded by CYP17A1 or CYP11B1 or CYP11B2 or BCO2. PMID 10049998.
- cortisol + NADP+ => cortisone + H+ + NADPH in the cytosol. MAR01996 (EC 1.1.1.146), encoded by HSD11B1. PMID 1885595.
- cortisol + H+ + 2 NADPH + O2 => 11beta-hydroxyandrost-4-ene-3,17-dione + acetate + 2 H2O + 2 NADP+ in the cytosol. MAR01999 (EC 1.14.15.4, 1.14.99.9), encoded by CYP17A1 or CYP11B1 or CYP11B2 or BCO2. PMID 10049998.
- cortisol + H+ + 2 NADPH + O2 => 11beta-hydroxyandrost-4-ene-3,17-dione + acetate + 2 H2O + 2 NADP+ in the endoplasmic reticulum. MAR02001 (EC 1.14.15.4, 1.14.99.-), encoded by CYP17A1 or CYP11B1 or CYP11B2 or BCO2. PMID 10049998. Closed in the default model.